The Consensus Genome-Scale Metabolic Model of Yeast (hongzhonglu/digital_cell_course): Transport [c, g]
Organism: Saccharomyces cerevisiae S288C
14 reactions and 2 genes.

- GDP-alpha-D-mannose [cytoplasm] + GMP [Golgi] => GDP-alpha-D-mannose [Golgi] + GMP [cytoplasm]. GDP-mannose antiport, encoded by VRG4. PMID 9395539.
- GDP-alpha-D-mannose [cytoplasm] <=> GDP-alpha-D-mannose [Golgi]. GDP-alpha-D-mannose transport, encoded by VRG4.
- GDP [Golgi] <=> GDP [cytoplasm]. GDP transport, no gene assigned.
- H+ [cytoplasm] <=> H+ [Golgi]. H+ diffusion, no gene assigned.
- H2O [cytoplasm] <=> H2O [Golgi]. water diffusion, no gene assigned.
- ceramide backbone [Golgi] => ceramide backbone [cytoplasm]. ceramide transport, no gene assigned. pseudo-reaction part of the SLIMEr formalism (PR #112); units in mg/gDWh
- inositol phosphomannosylinositol phosphoceramide backbone [Golgi] => inositol phosphomannosylinositol phosphoceramide backbone [cytoplasm]. inositol phosphomannosylinositol phosphoceramide transport, no gene assigned. pseudo-reaction part of the SLIMEr formalism (PR #112); units in mg/gDWh
- inositol-P-ceramide backbone [Golgi] => inositol-P-ceramide backbone [cytoplasm]. inositol-P-ceramide transport, no gene assigned. pseudo-reaction part of the SLIMEr formalism (PR #112); units in mg/gDWh
- mannosylinositol phosphorylceramide backbone [Golgi] => mannosylinositol phosphorylceramide backbone [cytoplasm]. mannosylinositol phosphorylceramide transport, no gene assigned. pseudo-reaction part of the SLIMEr formalism (PR #112); units in mg/gDWh
- H2O [Golgi] + Ca(2+) [cytoplasm] + ATP [Golgi] => H+ [Golgi] + phosphate [Golgi] + Ca(2+) [Golgi] + ADP [Golgi]. Calcium-transporting ATPase 2 (EC 3.6.3.8) (Golgi Ca(2+)-ATPase), encoded by PMR1. added after new annotation (PR #142)
- phosphate [cytoplasm] <=> phosphate [Golgi]. phosphate transport, no gene assigned. added after Gapfilling (PR #185); rhea:32823; unknown transporter
- UDP [cytoplasm] <=> UDP [Golgi]. UDP transport, no gene assigned. added after Gapfilling (PR #185); unknown transporter
- UMP [cytoplasm] <=> UMP [Golgi]. UMP transport, no gene assigned. added after Gapfilling (PR #185); rhea:27926; unknown transporter
- UDP-N-acetyl-alpha-D-glucosamine [cytoplasm] <=> UDP-N-acetyl-alpha-D-glucosamine [Golgi]. UDP-N-acetyl-alpha-D-glucosamine transport, no gene assigned. added after Gapfilling (PR #185); seed:rxn09342; unknown transporter

Genes: VRG4, PMR1